# Cardiolipin Biosynthesis CL(a-13:0/i-12:0/a-17:0/i-24:0)[rac] (SMP0375459)

Organism: Homo sapiens
Category: Metabolite Pathway / Metabolic

## Reactions among these elements
1. Dihydroxyacetone phosphate + NADH => Glycerol 3-phosphate + NAD; catalyst: Glycerol-3-phosphate dehydrogenase [NAD(+)], cytoplasmic (GPD1)
2. Anteisotridecanoyl-CoA + Glycerol 3-phosphate => Coenzyme A + LysoPA(a-13:0/0:0); catalyst: Glycerol-3-phosphate acyltransferase (GPAM)
3. LysoPA(a-13:0/0:0) + Isododecanoyl-CoA => PA(a-13:0/i-12:0) + Coenzyme A; catalyst: 1-Acyl-sn-glycerol-3-phosphate acyltransferase epsilon (AGPAT5)
4. Cytidine triphosphate + PA(a-13:0/i-12:0) => Pyrophosphate + CDP-DG(a-13:0/i-12:0); catalyst: Phosphatidate cytidylyltransferase 2 (CDS2)
5. CDP-DG(a-13:0/i-12:0) + Glycerol 3-phosphate => PGP(a-13:0/i-12:0) + Cytidine monophosphate; catalyst: CDP-diacylglycerol--glycerol-3-phosphate 3-phosphatidyltransferase, mitochondrial (PGS1)

## Proteins
Glycerol-3-phosphate dehydrogenase [NAD(+)], cytoplasmic (GPD1, P21695); 1-Acyl-sn-glycerol-3-phosphate acyltransferase epsilon (AGPAT5, Q9NUQ2); Phosphatidate cytidylyltransferase 2 (CDS2, O95674); CDP-diacylglycerol--glycerol-3-phosphate 3-phosphatidyltransferase, mitochondrial (PGS1, Q32NB8); Phosphatidylglycerophosphatase and protein-tyrosine phosphatase 1 (PTPMT1, Q8WUK0); Cardiolipin synthase (CRLS1, Q9UJA2); Glycerol-3-phosphate acyltransferase

## Genes in the diagram
GPAM

## Metabolites
Anteisotridecanoyl-CoA; CDP-DG(a-13:0/i-12:0); CDP-DG(a-17:0/i-24:0); Coenzyme A; Cytidine monophosphate; Cytidine triphosphate; Dihydroxyacetone phosphate; Glycerol 3-phosphate; Hydrogen Ion; Isododecanoyl-CoA; LysoPA(a-13:0/0:0); NAD; NADH; PA(a-13:0/i-12:0); PG(16:0/16:0); PGP(a-13:0/i-12:0); Phosphate; Pyrophosphate; Water

## Summary
Cardiolipin (CL) is an important component of the inner mitochondrial membrane where it constitutes about 20% of the total lipid composition. It is essential for the optimal function of numerous enzymes that are involved in mitochondrial energy metabolism (Wikipedia). Cardiolipin biosynthesis occurs mainly in the mitochondria, but there also exists an alternative synthesis route for CDP-diacylglycerol that takes place in the endoplasmic reticulum. This second route may supplement this pathway. All membrane-localized enzymes are coloured dark green in the image. First, dihydroxyacetone phosphate (or glycerone phosphate) from glycolysis is used by the cytosolic enzyme glycerol-3-phosphate dehydrogenase [NAD(+)] to synthesize sn-glycerol 3-phosphate. Second, the mitochondrial outer membrane enzyme glycerol-3-phosphate acyltransferase esterifies an acyl-group to the sn-1 position of sn-glycerol 3-phosphate to form 1-acyl-sn-glycerol 3-phosphate (lysophosphatidic acid or LPA). Third, the enzyme 1-acyl-sn-glycerol-3-phosphate acyltransferase converts LPA into phosphatidic acid (PA or 1,2-diacyl-sn-glycerol 3-phosphate) by esterifying an acyl-group to the sn-2 position of the glycerol backbone. PA is then transferred to the inner mitochondrial membrane to continue cardiolipin synthesis. Fourth, magnesium-dependent phosphatidate cytidylyltransferase catalyzes the conversion of PA into CDP-diacylglycerol. Fifth, CDP-diacylglycerol--glycerol-3-phosphate 3-phosphatidyltransferase synthesizes phosphatidylglycerophosphate (PGP). Sixth, phosphatidylglycerophosphatase and protein-tyrosine phosphatase dephosphorylates PGP to form phosphatidylglycerol (PG). Last, cardiolipin synthase catalyzes the synthesis of cardiolipin by transferring a phosphatidyl group from a second CDP-diacylglycerol to PG. It requires a divalent metal cation cofactor.

## References
PMID 16678169, PMID 21173190, PMID 22409430, PMID 18238778, PMID 24549054, PMID 7772607, PMID 14702039, PMID 17974005